172827.0 (lanl/friendlyNets): Reactions with no subsystem (part 2 of 2)
Organism: Meiothermus taiwanensis
244 reactions and 192 genes.

117. 10-methyl-trans-undec-2-enoyl-ACP:NAD+ oxidoreductase (A-specific) (rxn05448_c0), EC 1.3.1.0
   10-methyl-trans-undec-2-enoyl-ACP + NADH + H+ → 10-methyl-undecanoyl-ACP + NAD  (cytosol)
   Genes: WP_027888494.1

118. 6-methyl-trans-hept-2-enoyl-ACP:NAD+ oxidoreductase (A-specific) (rxn05446_c0), EC 1.3.1.0
   6-methyl-trans-hept-2-enoyl-ACP + NADH + H+ → 6-methyl-heptanoyl-ACP + NAD  (cytosol)
   Genes: WP_027888494.1

119. 1,6-anhydrous-N-Acetylmuramate kinase (rxn08136_c0)
   1,6-anhydrous-N-Acetylmuramate + H2O + ATP → MurNAc 6-phosphate + ADP  (cytosol)
   Genes: WP_027888231.1

120. 11-methyl-3-hydroxy-dodecanoyl-ACP hydro-lyase (rxn05398_c0), EC 4.2.1.0
   11-methyl-3-hydroxy-dodecanoyl-ACP ⇌ 11-methyl-trans-dodec-2-enoyl-ACP + H2O  (cytosol)
   Genes: WP_027887044.1

121. 11-methyl-trans-dodec-2-enoyl-ACP:NAD+ oxidoreductase (A-specific) (rxn05442_c0), EC 1.3.1.0
   NADH + H+ + 11-methyl-trans-dodec-2-enoyl-ACP → 11-methyl-dodecanoyl-ACP + NAD  (cytosol)
   Genes: WP_027888494.1

122. guanylate kinase (GMP:dATP) (rxn09562_c0)
   H+ + dATP + GMP ⇌ GDP + dADP  (cytosol)
   Genes: WP_027887178.1

123. RNA transcription (rxn13784_c0)
   → RNA transcription  (cytosol)
   Genes: (WP_027886726.1 or WP_027886727.1) and WP_223299690.1 and WP_027887883.1 and WP_027888555.1 and (WP_027886726.1 or WP_027886727.1) and WP_027887345.1

124. 3-hydroxyacyl-[acyl-carrier-protein] dehydratase (n-C12:1) (rxn07976_c0), EC 4.2.1.61
   (R)-3-hydroxy-cis-dodec-5-enoyl-[acyl-carrier protein] ⇌ trans-3-cis-5-dodecenoyl-[acyl-carrier protein] + H2O  (cytosol)
   Genes: WP_027887044.1

125. (1R,2S)-1-hydroxybutane-1,2,4-tricarboxylate:NAD+ oxidoreductase (decarboxylating) (rxn03324_c0), EC 1.1.1.155, 1.1.1.87
   NAD + Homoisocitrate ⇌ Oxaloglutarate + NADH + H+  (cytosol)
   Genes: WP_043983348.1

126. (1R,2S)-1-hydroxybutane-1,2,4-tricarboxylate:NAD+ oxidoreductase (decarboxylating) (rxn01420_c0), EC 1.1.1.87
   H+ + Oxaloglutarate → CO2 + 2-Oxoadipate  (cytosol)
   Genes: WP_043983348.1

127. Ferrocytochrome-c:oxygen oxidoreductase (rxn00058_c0), EC 1.7.2.1, 1.9.3.1
   O2 + 4 H+ + 4 Cytochrome c2+ → 2 H2O + 4 Cytochrome c3+  (cytosol)
   Genes: WP_027887463.1 or WP_027887463.1 or WP_027887462.1

128. apolipoprotein N-acyltransferase (phosphatidylethanolamine, periplasm) (rxn08119_c0)
   applipoprotein + phosphatidylethanolamine dihexadecanoyl ⇌ Lipoprotein + H+ + 2-Acyl-sn-glycero-3-phosphoethanolamine (n-C16:0)  (cytosol)
   Genes: WP_036197325.1

129. apolipoprotein N-acyltransferase (phosphatidylglycerol, periplasm) (rxn08120_c0)
   Phosphatidylglycerol dihexadecanoyl + applipoprotein ⇌ 2-Acyl-sn-glycero-3-phosphoglycerol hexadecanoyl + H+ + Lipoprotein  (cytosol)
   Genes: WP_036197325.1

130. 14-methyl-3-hydroxy-hexa-decanoyl-ACP hydro-lyase (rxn05381_c0), EC 4.2.1.0
   14-methyl-3-hydroxy-hexa-decanoyl-ACP ⇌ 14-methyl-trans-hexa-dec-2-enoyl-ACP + H2O  (cytosol)
   Genes: WP_027887044.1

131. 14-methyl-trans-hexa-dec-2-enoyl-ACP:NAD+ oxidoreductase (A-specific) (rxn05438_c0), EC 1.3.1.0
   NADH + H+ + 14-methyl-trans-hexa-dec-2-enoyl-ACP → 14-methyl-hexa-decanoyl-ACP + NAD  (cytosol)
   Genes: WP_027888494.1

132. aldehyde dehydrogenase (aminoacetaldehyde, NAD) (rxn05735_c0)
   Aminoacetaldehyde + H2O + NAD → NADH + Glycine + 2 H+  (cytosol)
   Genes: WP_027886366.1

133. aminopeptidase (rxn12643_c0), EC 3.4.13.18
   Ala-Leu + H2O → L-Alanine + L-Leucine  (cytosol)
   Genes: WP_043982426.1 or WP_027888957.1 or WP_063843351.1

134. 15-methyl-3-hydroxy-hexa-decanoyl-ACP hydro-lyase (rxn05406_c0), EC 4.2.1.0
   15-methyl-3-hydroxy-hexa-decanoyl-ACP ⇌ H2O + 15-methyl-trans-hexa-dec-2-enoyl-ACP  (cytosol)
   Genes: WP_027887044.1

135. 15-methyl-trans-hexa-dec-2-enoyl-ACP:NAD+ oxidoreductase (A-specific) (rxn05444_c0), EC 1.3.1.0
   15-methyl-trans-hexa-dec-2-enoyl-ACP + NADH + H+ → 15-methyl-hexa-decanoyl-ACP + NAD  (cytosol)
   Genes: WP_027888494.1

136. FACOAL170(anteiso) (rxn05251_c0), EC 6.2.1.3
   fa12 + ATP + CoA → fa12coa + PPi + AMP  (cytosol)
   Genes: WP_063843334.1 or WP_027888628.1 or WP_027888077.1 or WP_027886898.1 or WP_027888680.1

137. Protein biosynthesis (rxn13782_c0)
   → Protein biosynthesis  (cytosol)
   Genes: WP_027887731.1 or WP_027887391.1 or WP_013013457.1 or (WP_223299673.1 and WP_027886796.1 and WP_043982437.1 and WP_027886793.1 and WP_027887606.1 and WP_027887736.1 and WP_027888540.1 and WP_027886361.1 and WP_013014849.1 and WP_027888548.1 and WP_027888760.1 and WP_013014854.1 and WP_013013666.1 and WP_027887803.1 and WP_027888553.1 and WP_027886847.1 and WP_027886868.1 and WP_027888543.1 and WP_081698354.1 and WP_013013665.1 and WP_013014863.1 and WP_013014868.1 and WP_027886805.1 and WP_036196831.1 and WP_027888538.1 and WP_027886371.1 and WP_027886392.1 and WP_027887695.1 and WP_013014857.1 and WP_027888888.1 and WP_245392518.1 and WP_027886792.1 and WP_063843406.1 and WP_013014865.1 and WP_027886729.1 and WP_013014855.1 and WP_043982421.1 and WP_027888550.1 and WP_027888015.1 and WP_027888539.1 and WP_027888127.1 and WP_013013465.1 and WP_027888336.1 and WP_027888542.1 and WP_043982687.1 and WP_013013131.1 and WP_027888545.1 and WP_013013291.1 and WP_027887732.1 and WP_027888547.1 and WP_027887157.1 and WP_027888546.1 and WP_027886795.1 and WP_082827245.1 and WP_027888959.1 and WP_043981899.1 and WP_027887615.1 and WP_027888549.1 and WP_027888556.1 and WP_027888554.1 and WP_027888567.1 and WP_043982436.1 and WP_027887431.1 and WP_024050555.1 and WP_043981898.1 and WP_013014841.1 and WP_036197357.1 and WP_027886728.1 and WP_027888544.1 and WP_027886362.1 and WP_013014856.1)

138. polyphosphate kinase (rxn09176_c0), EC 2.7.4.1
   ATP + Phosphate ⇌ ADP + PPi  (cytosol)
   Genes: WP_036196971.1

139. dTDP-6-deoxy-L-mannose:NADP+ 4-oxidoreductase (rxn03269_c0), EC 1.1.1.133
   GDP-L-rhamnose + NADP ⇌ GDP-4-oxo-L-rhamnose + NADPH + H+  (cytosol)
   Genes: WP_027887959.1 or WP_027888865.1

140. isohexadecanoyl-Diacylglycerol kinase (rxn10258_c0), EC 2.7.1.107
   1,2-Diisohexadecanoyl-sn-glycerol + ATP → ADP + 1,2-diisohexadecanoyl-sn-glycerol 3-phosphate  (cytosol)
   Genes: WP_027887625.1

141. isohexadecanoyl-phosphatidate cytidylyltransferase (rxn10225_c0), EC 2.7.7.41
   1,2-diisohexadecanoyl-sn-glycerol 3-phosphate + CTP → CDP-1,2-diisohexadecanoylglycerol + PPi + H+  (cytosol)
   Genes: WP_027888764.1

142. Lysophospholipase L2 (2-acylglycerophosphoglycerol, n-C14:1) (rxn08847_c0), EC 3.1.1.5
   2-Acyl-sn-glycero-3-phosphoglycerol tetradec-7-enoyl + H2O → H+ + Glycerophosphoglycerol + tetradecenoate  (cytosol)
   Genes: WP_241768764.1

143. iron (III) dicitrate transport via ABC system (rxn05557_c0)
   2 Citrate [extracellular space] + fe3 [extracellular space] + H2O [cytosol] + ATP [cytosol] → 2 Citrate [cytosol] + fe3 [cytosol] + ADP [cytosol] + Phosphate [cytosol] + H+ [cytosol]
   Genes: WP_027887547.1

144. diacylglycerol kinase (n-C18:0) (rxn08299_c0), EC 2.7.1.107
   1,2-Diacyl-sn-glycerol dioctadecanoyl + ATP → ADP + 1,2-dioctadecanoyl-sn-glycerol 3-phosphate  (cytosol)
   Genes: WP_027887625.1

145. CDP-diacylglycerol synthetase (n-C18:0) (rxn08311_c0), EC 2.7.7.41
   1,2-dioctadecanoyl-sn-glycerol 3-phosphate + CTP → CDP-1,2-dioctadecanoylglycerol + PPi + H+  (cytosol)
   Genes: WP_027888764.1

146. 1-Deoxy-D-xylulose kinase (rxn08380_c0), EC 2.7.1.-
   1-Deoxy-D-xylulose + ATP → ADP + H+ + 1-deoxy-D-xylulose5-phosphate  (cytosol)
   Genes: WP_245392502.1 or WP_245392529.1

147. 3-Phospho-D-glyceroyl phosphate phosphohydrolase (rxn01103_c0), EC 3.6.1.7
   H2O + 1,3-Bisphospho-D-glycerate → Phosphate + H+ + 3-Phosphoglycerate  (cytosol)
   Genes: WP_027886708.1

148. 1-octadec-7-enoyl-sn-glycerol 3-phosphate O-acyltransferase (n-C18:1) (rxn08089_c0), EC 2.3.1.51
   Octadecenoyl-ACP + H+ + 1-octadec-11-enoyl-sn-glycerol 3-phosphate → ACP + 1,2-dioctadec-11-enoyl-sn-glycerol 3-phosphate  (cytosol)
   Genes: WP_027886650.1

149. isoheptadecanoyl-Diacylglycerol kinase (rxn10253_c0), EC 2.7.1.107
   1,2-Diisoheptadecanoyl-sn-glycerol + ATP ⇌ 1,2-diisoheptadecanoyl-sn-glycerol 3-phosphate + ADP  (cytosol)
   Genes: WP_027887625.1

150. isoheptadecanoyl-phosphatidate cytidylyltransferase (rxn10220_c0), EC 2.7.7.41
   CTP + 1,2-diisoheptadecanoyl-sn-glycerol 3-phosphate → CDP-1,2-diisoheptadecanoylglycerol + PPi + H+  (cytosol)
   Genes: WP_027888764.1

151. 3-hydroxyacyl-[acyl-carrier-protein] dehydratase (n-C18:0) (rxn07979_c0), EC 4.2.1.61
   R-3-Hydroxyoctadecanoyl-acyl-carrierprotein- ⇌ trans-octadec-2-enoyl-[acyl-carrier protein] + H2O  (cytosol)
   Genes: WP_027887044.1

152. enoyl-[acyl-carrier-protein] reductase (NADH) (n-C18:0) (rxn08396_c0), EC 1.3.1.9
   NADH + H+ + trans-octadec-2-enoyl-[acyl-carrier protein] ⇌ Octadecanoyl-ACP + NAD  (cytosol)
   Genes: WP_027888494.1

153. Maltodextrin glucosidase (maltohexaose) (rxn08935_c0)
   H2O + Maltohexaose ⇌ D-Glucose + Maltopentaose  (cytosol)
   Genes: WP_223299594.1 or WP_027887719.1 or WP_063843416.1

154. Maltodextrin glucosidase (maltopentaose) (rxn08934_c0)
   Maltopentaose + H2O ⇌ Maltotetraose + D-Glucose  (cytosol)
   Genes: WP_223299594.1 or WP_027887719.1 or WP_063843416.1

155. D-glucose aldose-ketose-isomerase (rxn00223_c0), EC 5.3.1.5
   D-Glucose ⇌ D-Fructose  (cytosol)
   Genes: WP_063843424.1

156. ATP:D-fructose 6-phosphotransferase (rxn00547_c0), EC 2.7.1.1, 2.7.1.4
   D-Fructose + ATP → ADP + H+ + D-fructose-6-phosphate  (cytosol)
   Genes: WP_027888690.1 or WP_027887497.1

157. D-mannose-6-phosphate aldose-ketose-isomerase (rxn00559_c0), EC 5.3.1.8
   D-mannose-6-phosphate ⇌ D-fructose-6-phosphate  (cytosol)
   Genes: WP_027887102.1 or WP_027888868.1

158. D-glucose-6-phosphate aldose-ketose-isomerase (rxn00558_c0), EC 5.3.1.9
   D-glucose-6-phosphate ⇌ D-fructose-6-phosphate  (cytosol)
   Genes: WP_063843323.1

159. Amylomaltase (maltohexaose) (rxn08129_c0), EC 2.4.1.25
   Maltose + Maltohexaose ⇌ Maltoheptaose + D-Glucose  (cytosol)
   Genes: WP_027887786.1

160. Maltodextrin phosphorylase (maltopentaose) (rxn08941_c0)
   Phosphate + Maltopentaose ⇌ Glucose-1-phosphate + Maltotetraose  (cytosol)
   Genes: WP_027888025.1

161. 1,4-alpha-glucan-branching enzyme (rxn05740_c0)
   Phosphate + Glycogen ⇌ Glucose-1-phosphate + glycogen(n-1)  (cytosol)
   Genes: WP_027888025.1

162. Maltodextrin phosphorylase (maltohexaose) (rxn08942_c0)
   Phosphate + Maltohexaose ⇌ Glucose-1-phosphate + Maltopentaose  (cytosol)
   Genes: WP_027888025.1

163. glycogen synthase (ADPGlc) (rxn08615_c0), EC 2.4.1.21
   glycogen(n-1) + ADPglucose ⇌ Glycogen + ADP  (cytosol)
   Genes: WP_027887689.1

164. 10-methyl-3-hydroxy-dodecanoyl-ACP hydro-lyase (rxn05373_c0), EC 4.2.1.0
   10-methyl-3-hydroxy-dodecanoyl-ACP ⇌ 10-methyl-trans-dodec-2-enoyl-ACP + H2O  (cytosol)
   Genes: WP_027887044.1

165. 10-methyl-trans-dodec-2-enoyl-ACP:NAD+ oxidoreductase (A-specific) (rxn05436_c0), EC 1.3.1.0
   NADH + H+ + 10-methyl-trans-dodec-2-enoyl-ACP → 10-methyl-dodecanoyl-ACP + NAD  (cytosol)
   Genes: WP_027888494.1

166. 3-Oxooctodecanoyl-ACP:malonyl-[acyl-carrier-protein] C-acyltransferase (decarboxylating) (rxn05460_c0), EC 2.3.1.0
   hexadecanoyl-acp + Malonyl-acyl-carrierprotein- → CO2 + ACP + 3-Oxooctodecanoyl-ACP  (cytosol)
   Genes: WP_027886693.1 or WP_027887019.1

167. 3-Hydroxyoctodecanoyl-ACP:NADP+ oxidoreductase (rxn05461_c0), EC 1.1.1.0
   3-Oxooctodecanoyl-ACP + NADPH + H+ ⇌ 3-Hydroxyoctodecanoyl-ACP + NADP  (cytosol)
   Genes: WP_027887010.1

168. trans-Octodec-2-enoyl-ACP hydro-lyase (rxn05462_c0), EC 4.2.1.0
   3-Hydroxyoctodecanoyl-ACP ⇌ trans-Octodec-2-enoyl-ACP + H2O  (cytosol)
   Genes: WP_027887044.1

169. isopentadecanoyl-lipoteichoic acid synthesis (n=24), linked, N-acetylglucosamine substituted (rxn10313_c0), EC 2.7.8.-
   Isopentadecanoyllipoteichoic acid (n=24), linked, unsubstituted + 24 UDP-N-acetylglucosamine ⇌ Isopentadecanoyllipoteichoic acid (n=24), linked, N-acetyl-D-glucosamine + 24 UDP  (cytosol)
   Genes: WP_223299767.1 or WP_027887531.1

170. anteisopentadecanoyl-Diacylglycerol kinase (rxn10257_c0), EC 2.7.1.107
   1,2-Dianteisopentadecanoyl-sn-glycerol + ATP ⇌ ADP + 1,2-dianteisopentadecanoyl-sn-glycerol 3-phosphate  (cytosol)
   Genes: WP_027887625.1

171. anteisopentadecanoyl-phosphatidate cytidylyltransferase (rxn10224_c0), EC 2.7.7.41
   1,2-dianteisopentadecanoyl-sn-glycerol 3-phosphate + CTP → CDP-1,2-dianteisopentadecanoylglycerol + PPi + H+  (cytosol)
   Genes: WP_027888764.1

172. Lysophospholipase L2 (2-acylglycerophosphoethanolamine, n-C14:1) (rxn08840_c0), EC 3.1.1.5
   2-Acyl-sn-glycero-3-phosphoethanolamine tetradec-7-enoyl + H2O → H+ + Glycerophosphoethanolamine + tetradecenoate  (cytosol)
   Genes: WP_241768764.1

173. ATP:5-dehydro-2-deoxy-D-gluconate 6-phosphotransferase (rxn03932_c0)
   ATP + DKH → ADP + H+ + DKHP  (cytosol)
   Genes: WP_027886719.1

174. FACOAL140(ISO) (rxn05247_c0), EC 6.2.1.3
   fa1 + ATP + CoA → fa1coa + PPi + AMP  (cytosol)
   Genes: WP_063843334.1 or WP_027888628.1 or WP_027888077.1 or WP_027886898.1 or WP_027888680.1

175. Glycolate oxidase (rxn08655_c0)
   Glycolate + Ubiquinone-8 ⇌ Glyoxalate + Ubiquinol-8  (cytosol)
   Genes: WP_027887053.1 and (WP_036196938.1 or WP_027887052.1) and WP_027887051.1

176. aldehyde dehydrogenase (glyoxylate, NAD) (rxn05734_c0)
   H2O + NAD + Glyoxalate ⇌ Oxalate + NADH + 2 H+  (cytosol)
   Genes: WP_027886366.1

177. RXN-13329 (rxn23589_c0)
   NH3 + Glyoxalate → H2O + Iminoglycine  (cytosol)

178. 9-methyl-trans-dec-2-enoyl-ACP:NAD+ oxidoreductase (A-specific) (rxn05441_c0), EC 1.3.1.0
   9-methyl-trans-dec-2-enoyl-ACP + NADH + H+ → 9-methyl-decanoyl-ACP + NAD  (cytosol)
   Genes: WP_027888494.1

179. PPTT (rxn03892_c0), EC 2.5.1.-, 2.5.1.33
   Isopentenyldiphosphate + pendp → PPi + H+ + all-trans-Hexaprenyl diphosphate  (cytosol)
   Genes: WP_027886952.1

180. trans-hexaprenyltranstransferase (rxn03891_c0), EC 2.5.1.-, 2.5.1.30
   all-trans-Hexaprenyl diphosphate + Isopentenyldiphosphate → all-trans-Heptaprenyl diphosphate + PPi + H+  (cytosol)
   Genes: WP_027886952.1

181. 4-methyl-trans-pent-2-enoyl-ACP:NAD+ oxidoreductase (A-specific) (rxn05445_c0), EC 1.3.1.0
   4-methyl-trans-pent-2-enoyl-ACP + NADH + H+ → 4-methyl-pentanoyl-ACP + NAD  (cytosol)
   Genes: WP_027888494.1

182. 12-methyl-trans-tridec-2-enoyl-ACP:NAD+ oxidoreductase (A-specific) (rxn05449_c0), EC 1.3.1.0
   12-methyl-trans-tridec-2-enoyl-ACP + NADH + H+ → 12-methyl-tridecanoyl-ACP + NAD  (cytosol)
   Genes: WP_027888494.1

183. 4a-hydroxytetrahydrobiopterin hydro-lyase (rxn03236_c0), EC 4.2.1.96
   4a-Hydroxytetrahydrobiopterin ⇌ Dihydrobiopterin + H2O  (cytosol)
   Genes: WP_027886844.1

184. FACOAL170(ISO) (rxn05252_c0), EC 6.2.1.3
   fa11 + ATP + CoA → fa11coa + PPi + AMP  (cytosol)
   Genes: WP_063843334.1 or WP_027888628.1 or WP_027888077.1 or WP_027886898.1 or WP_027888680.1

185. Lysophospholipase L1 (2-acylglycerophosphoethanolamine, n-C18:0) (periplasm) (rxn08808_c0), EC 3.1.1.5
   H2O + H+ + L-2-Lysophosphatidylethanolamine → Glycerophosphoethanolamine + ocdca  (cytosol)
   Genes: WP_241768764.1

186. 4-methyl-3-hydroxy-hexanoyl-ACP hydro-lyase (rxn05361_c0), EC 4.2.1.0
   4-methyl-3-hydroxy-hexanoyl-ACP ⇌ 4-methyl-trans-hex-2-enoyl-ACP + H2O  (cytosol)
   Genes: WP_027887044.1

187. 4-methyl-trans-hex-2-enoyl-ACP:NAD+ oxidoreductase (A-specific) (rxn05433_c0), EC 1.3.1.0
   NADH + H+ + 4-methyl-trans-hex-2-enoyl-ACP → 4-methyl-hexanoyl-ACP + NAD  (cytosol)
   Genes: WP_027888494.1

188. stearoyl-lipoteichoic acid synthesis (n=24), linked, N-acetylglucosamine substituted (rxn10309_c0), EC 2.7.8.-
   Stearoyllipoteichoic acid (n=24), linked, unsubstituted + 24 UDP-N-acetylglucosamine ⇌ Stearoyllipoteichoic acid (n=24), linked, N-acetyl-D-glucosamine + 24 UDP  (cytosol)
   Genes: WP_223299767.1 or WP_027887531.1

189. FACOAL150(ISO) (rxn05249_c0), EC 6.2.1.3
   fa3 + ATP + CoA → fa3coa + PPi + AMP  (cytosol)
   Genes: WP_063843334.1 or WP_027888628.1 or WP_027888077.1 or WP_027886898.1 or WP_027888680.1

190. 3-Hydroxy-2-methylpropanoate:NAD+ oxidoreductase (rxn01480_c0), EC 1.1.1.31
   3-Hydroxyisobutyrate + NAD ⇌ 3-Oxo-2-methylpropanoate + NADH + H+  (cytosol)
   Genes: WP_245392540.1 or WP_245392534.1

191. Dihydrolipoamide:NAD+ oxidoreductase (rxn01241_c0), EC 1.8.1.4
   NAD + Dihydrolipoamide ⇌ NADH + H+ + Lipoamide  (cytosol)
   Genes: WP_027887184.1 or WP_027886841.1

192. Glycolate oxidase (rxn08656_c0)
   Glycolate + Menaquinone 8 → Glyoxalate + Menaquinol 8  (cytosol)
   Genes: WP_027887053.1 and (WP_036196938.1 or WP_027887052.1) and WP_027887051.1

193. isohexadecanoyl-lipoteichoic acid synthesis (n=24), linked, N-acetylglucosamine substituted (rxn10315_c0), EC 2.7.8.-
   Isohexadecanoyllipoteichoic acid (n=24), linked, unsubstituted + 24 UDP-N-acetylglucosamine ⇌ Isohexadecanoyllipoteichoic acid (n=24), linked, N-acetyl-D-glucosamine + 24 UDP  (cytosol)
   Genes: WP_223299767.1 or WP_027887531.1

194. Lysophospholipase L2 (2-acylglycerophosphotidate, n-C14:1) (rxn08819_c0), EC 3.1.1.5
   2-tetradec-7-enoyl-sn-glycerol 3-phosphate + H2O → 2 H+ + Glycerol-3-phosphate + tetradecenoate  (cytosol)
   Genes: WP_241768764.1

195. diacylglycerol kinase (n-C12:0) (rxn08294_c0), EC 2.7.1.107
   1,2-Diacyl-sn-glycerol didodecanoyl + ATP → ADP + 1,2-didodecanoyl-sn-glycerol 3-phosphate  (cytosol)
   Genes: WP_027887625.1

196. CDP-diacylglycerol synthetase (n-C12:0) (rxn08306_c0), EC 2.7.7.41
   1,2-didodecanoyl-sn-glycerol 3-phosphate + CTP → CDP-1,2-didodecanoylglycerol + PPi + H+  (cytosol)
   Genes: WP_027888764.1

197. nucleoside-triphosphatase (XTP) (rxn09012_c0), EC 3.6.1.-, 3.6.1.15
   H2O + XTP → XDP + Phosphate + H+  (cytosol)
   Genes: WP_027886512.1

198. 8-methyl-trans-non-2-enoyl-ACP:NAD+ oxidoreductase (A-specific) (rxn05447_c0), EC 1.3.1.0
   8-methyl-trans-non-2-enoyl-ACP + NADH + H+ → 8-methyl-nonanoyl-ACP + NAD  (cytosol)
   Genes: WP_027888494.1

199. Undecaprenyl-diphospho-N-acetylmuramoyl-(N-acetylglucosamine)- (rxn03409_c0), EC 6.3.1.2
   ATP + NH3 + Undecaprenyl-diphospho-N-acetylmuramoyl--N-acetylglucosamine-L-ala-D-glu-meso-2-6-diaminopimeloyl-D-ala-D-ala → Undecaprenyl-diphospho-N-acetylmuramoyl-(N-acetylglucosamine)-L-alanyl-D-glutaminyl-meso-2,6-diaminopimeloyl-D-alanyl-D-alanine + ADP + Phosphate + H+  (cytosol)
   Genes: WP_027886454.1

200. 3-hydroxyacyl-[acyl-carrier-protein] dehydratase (n-C14:1) (rxn07977_c0), EC 4.2.1.61
   (R)-3-hydroxy-cis-myristol-7-eoyl-[acyl-carrier protein] ⇌ trans-3-cis-7-myristoleoyl-[acyl-carrier protein] + H2O  (cytosol)
   Genes: WP_027887044.1

201. Acetamide amidohydrolase (rxn00231_c0), EC 3.5.1.4
   Acetamide + H2O → NH3 + Acetate  (cytosol)
   Genes: WP_027887205.1

202. hydrogen peroxide reductase (thioredoxin) (rxn09296_c0), EC 1.11.1.-
   H2O2 + trdrd → 2 H2O + trdox  (cytosol)
   Genes: WP_027887105.1 or WP_043982441.1

203. myristoyl-lipoteichoic acid synthesis (n=24), linked, N-acetylglucosamine substituted (rxn10308_c0), EC 2.7.8.-
   Myristoyllipoteichoic acid (n=24), linked, unsubstituted + 24 UDP-N-acetylglucosamine ⇌ Myristoyllipoteichoic acid (n=24), linked, N-acetyl-D-glucosamine + 24 UDP  (cytosol)
   Genes: WP_223299767.1 or WP_027887531.1

204. Cystathionine L-homocysteine-lyase (deaminating) (rxn00950_c0), EC 4.4.1.8
   H2O + Cystathionine → NH3 + Pyruvate + Homocysteine  (cytosol)
   Genes: WP_027886968.1

205. UTP:pyruvate 2-O-phosphotransferase (rxn00460_c0), EC 2.7.1.40
   UTP + Pyruvate → UDP + Phosphoenolpyruvate + H+  (cytosol)
   Genes: WP_027888187.1

206. CTP:pyruvate 2-O-phosphotransferase (rxn00411_c0), EC 2.7.1.40
   Pyruvate + CTP → Phosphoenolpyruvate + H+ + CDP  (cytosol)
   Genes: WP_027888187.1

207. pyruvate carboxylase (rxn11274_c0)
   H2O + ATP + CO2 + Pyruvate → ADP + Phosphate + Oxaloacetate + 2 H+  (cytosol)

208. 4-amino-2-methyl-5-phosphomethylpyrimidine synthetase (rxn08131_c0)
   H2O + NAD + AIR ⇌ NADH + 2 Formate + 4 H+ + 4-Amino-5-phosphomethyl-2-methylpyrimidine  (cytosol)
   Genes: WP_027888383.1

209. isotetradecanoyl-Diacylglycerol kinase (rxn10255_c0), EC 2.7.1.107
   1,2-Diisotetradecanoyl-sn-glycerol + ATP ⇌ ADP + 1,2-diisotetradecanoyl-sn-glycerol 3-phosphate  (cytosol)
   Genes: WP_027887625.1

210. isotetradecanoyl-phosphatidate cytidylyltransferase (rxn10222_c0), EC 2.7.7.41
   1,2-diisotetradecanoyl-sn-glycerol 3-phosphate + CTP → CDP-1,2-diisotetradecanoylglycerol + PPi + H+  (cytosol)
   Genes: WP_027888764.1

211. Glycolate oxidase (rxn08657_c0)
   Glycolate + 2-Demethylmenaquinone 8 → Glyoxalate + 2-Demethylmenaquinol 8  (cytosol)
   Genes: WP_027887053.1 and (WP_036196938.1 or WP_027887052.1) and WP_027887051.1

212. isotetradecanoyl-lipoteichoic acid synthesis (n=24), linked, N-acetylglucosamine substituted (rxn10312_c0), EC 2.7.8.-
   Isotetradecanoyllipoteichoic acid (n=24), linked, unsubstituted + 24 UDP-N-acetylglucosamine ⇌ Isotetradecanoyllipoteichoic acid (n=24), linked, N-acetyl-D-glucosamine + 24 UDP  (cytosol)
   Genes: WP_223299767.1 or WP_027887531.1

213. polyphosphate kinase (rxn00104_c0), EC 2.7.4.1
   ATP + PPi + H+ ⇌ ADP + Triphosphate  (cytosol)
   Genes: WP_036196971.1

214. adenylate kinase (Inorganic triphosphate) (rxn10052_c0)
   AMP + Triphosphate ⇌ ADP + PPi  (cytosol)
   Genes: WP_063843350.1

215. rxn42230_c0, EC 2.5.1.17
   Reduced-Flavoproteins + 2 Cbi(II) + 2 ATP ⇌ Oxidized-Flavoproteins + 3 H+ + 2 Triphosphate + 2 Adenosyl cobinamide  (cytosol)
   Genes: WP_043982737.1

216. Nucleoside triphosphate pyrophosphorylase (dttp) (rxn09014_c0), EC 3.6.1.-
   H2O + TTP → PPi + 2 H+ + dTMP  (cytosol)
   Genes: WP_027886432.1

217. diacylglycerol kinase (n-C14:0) (rxn08295_c0), EC 2.7.1.107
   1,2-Diacyl-sn-glycerol ditetradecanoyl + ATP → ADP + 1,2-ditetradecanoyl-sn-glycerol 3-phosphate  (cytosol)
   Genes: WP_027887625.1

218. (S)-2-Aceto-2-hydroxybutanoate pyruvate-lyase (carboxylating) (rxn03194_c0), EC 2.2.1.6
   2-Oxobutyrate + 2-Hydroxyethyl-ThPP ⇌ TPP + 2-Aceto-2-hydroxybutanoate  (cytosol)
   Genes: WP_027888808.1 and WP_027888809.1

219. diacylglycerol kinase (n-C16:1) (rxn08298_c0), EC 2.7.1.107
   1,2-Diacyl-sn-glycerol dihexadec-9-enoyl + ATP → ADP + 1,2-dihexadec-9-enoyl-sn-glycerol 3-phosphate  (cytosol)
   Genes: WP_027887625.1

220. CDP-diacylglycerol synthetase (n-C16:1) (rxn08310_c0), EC 2.7.7.41
   1,2-dihexadec-9-enoyl-sn-glycerol 3-phosphate + CTP → CDP-1,2-dihexadec-9-enoylglycerol + PPi + H+  (cytosol)
   Genes: WP_027888764.1

221. rxn04132 (rxn04132_c0)
   H2O + 5-Hydroxyisourate → CO2 + H+ + (R)-Allantoin  (cytosol)

222. rxn04133 (rxn04133_c0)
   H2O + 5-Hydroxyisourate → CO2 + H+ + Allantoin  (cytosol)

223. Allantoin amidohydrolase (rxn01748_c0), EC 3.5.2.5
   Allantoin + H2O ⇌ Allantoate  (cytosol)
   Genes: WP_027888448.1

224. enterobactin Fe(III) binding (spontaneous) (rxn08502_e0)
   Enterobactin + fe3 → Fe-enterochlin  (extracellular space)

225. O-Succinylbenzoyl-CoA 1,4-dihydroxy-2-naphthoate-lyase (rxn02898_c0), EC 4.1.3.36
   Succinylbenzoyl-CoA → CoA + 1-4-Dihydroxy-2-naphthoate  (cytosol)

226. LPS heptose kinase I (LPS core synthesis) (rxn08708_c0)
   heptosyl-heptosyl-kdo2-lipidA + ATP → phospho-heptosyl-heptosyl-kdo2-lipidA + ADP + 4 H+  (cytosol)

227. heptosyltransferase III (LPS core synthesis) (rxn08712_c0)
   ADP-L-glycero-D-manno-heptose + phospho-heptosyl-heptosyl-kdo2-lipidA → ADP + heptosyl-phospho-heptosyl-heptosyl-kdo2-lipidA  (cytosol)

228. LPS heptose kinase II (LPS core synthesis) (rxn08709_c0)
   heptosyl-phospho-heptosyl-heptosyl-kdo2-lipidA + ATP → phospho-heptosyl-phospho-heptosyl-heptosyl-kdo2-lipidA + ADP + H+  (cytosol)

229. 3-deoxy-D-manno-octulosonic acid transferase III (LPS core biosynthesis) (rxn08954_c0)
   CMP-KDO + phospho-heptosyl-phospho-heptosyl-heptosyl-kdo2-lipidA → CMP + H+ + kdo-phospho-heptosyl-phospho-heptosyl-heptosyl-kdo2-lipidA  (cytosol)

230. rhamnosyltransferase I (LPS core biosynthesis) (rxn09225_c0)
   kdo-phospho-heptosyl-phospho-heptosyl-heptosyl-kdo2-lipidA + 4 H+ + dTDP-rhamnose → inner core oligosaccharide lipid A + dTDP  (cytosol)

231. glucosyltransferase I (LPS core synthesis) (rxn08618_c0)
   UDP-glucose + inner core oligosaccharide lipid A → UDP + 4 H+ + glucosyl-inner core oligosaccharide lipid A  (cytosol)

232. galactosyltransferase I (LPS core synthesis) (rxn08583_c0)
   glucosyl-inner core oligosaccharide lipid A + UDP-glucose → galactosyl-glucosyl-inner core oligosaccharide lipid A + UDP  (cytosol)

233. glucosyltransferase II (LPS core synthesis) (rxn08619_c0)
   UDP-glucose + galactosyl-glucosyl-inner core oligosaccharide lipid A → UDP + glucosyl-galactosyl-glucosyl-inner core oligosaccharide lipid A  (cytosol)

234. glucosyltransferase III (LPS core synthesis) (rxn08620_c0)
   glucosyl-galactosyl-glucosyl-inner core oligosaccharide lipid A + UDP-glucose → UDP + glucosyl-glucosyl-galactosyl-glucosyl-inner core oligosaccharide lipid A  (cytosol)

235. heptosyltransferase IV (LPS core synthesis) (rxn08713_c0)
   glucosyl-glucosyl-galactosyl-glucosyl-inner core oligosaccharide lipid A + ADP-L-glycero-D-manno-heptose → ADP + core oligosaccharide lipid A  (cytosol)

236. Adenosine 3',5'-bisphosphate 3'-phosphohydrolase (rxn00137_c0), EC 3.1.3.7
   H2O + Adenosine 3-5-bisphosphate → Phosphate + AMP  (cytosol)

237. riboflavin synthase alpha chain (rxn11279_c0)
   5-Amino-6--5-phosphoribitylaminouracil + 4--1-D-Ribitylamino-5-aminouracil → Phosphate + 2 6-7-Dimethyl-8--1-D-ribityllumazine  (cytosol)

238. 3-oxoacyl-[acyl-carrier-protein] reductase (rxn12941_c0)
   NADPH + H+ + 3-oxodecanoyl-acp → NADP + 3-hydroxydecanoyl-acp  (cytosol)

239. 3-hydroxyacyl-[acyl-carrier-protein] dehydrase (rxn12930_c0)
   3-hydroxydecanoyl-acp → H2O + (2E)-Decenoyl-[acp]  (cytosol)

240. CYSTATHIONASE-RXN (rxn19346_c0)
   H2O + (2R)-2-azaniumyl-4-{[(2R)-2-azaniumyl-2-carboxylatoethyl]sulfanyl}butanoate → L-Cysteine + L-Homoserine  (cytosol)

241. 4-amino-2-methyl-5-phosphomethylpyrimidine synthetase (rxn10095_c0)
   H2O + AIR → 2 Formate + 4 H+ + 4-Amino-5-phosphomethyl-2-methylpyrimidine  (cytosol)

242. RXN-7678 (rxn30917_c0)
   Chlorophyll b + NADP → 7(1)-Hydroxychlorophyll a + NADPH + O2  (cytosol)

243. biotin-carboxyl-carrier-protein:carbon-dioxide ligase (ADP-forming) (rxn06672_c0), EC 6.3.4.14
   H2CO3 + Holo-[carboxylase] + ATP → Carboxybiotin-carboxyl-carrier protein + ADP + Phosphate + H+  (cytosol)
   Genes: WP_027886853.1 and WP_027887575.1 and WP_027886854.1

244. Acetyl-CoA:carbon-dioxide ligase (ADP-forming) (rxn06673_c0), EC 6.4.1.2
   Acetyl-CoA + Carboxybiotin-carboxyl-carrier protein → Malonyl-CoA + Holo-[carboxylase]  (cytosol)
   Genes: (WP_027888225.1 or WP_027886825.1 or WP_027888694.1) and (WP_027886825.1 or WP_027888694.1)